One subsystem of AGORA2 Bacteroides sp D1, a genome-scale metabolic model of Bacteroides sp D1, version 2.01: 848 reactions (part 4 of 4).

641. pitavastatin diffusion extracellular to periplasm
   pitavastatin [extracellular space] <=> pitavastatin [periplasm]

642. pravastatin glucuronide diffusion extracellular to periplasm
   pravastatin glucuronide [extracellular space] <=> pravastatin glucuronide [periplasm]

643. Glucuronate transport in via proton symport pravastatin glucuronide, periplasmatic
   H+ [periplasm] + pravastatin glucuronide [periplasm] => H+ [cytosol] + pravastatin glucuronide [cytosol]

644. beta-glucuronidase reaction product export pravastatin, periplasmatic
   pravastatin [cytosol] => pravastatin [periplasm]

645. pravastatin diffusion extracellular to periplasm
   pravastatin [extracellular space] <=> pravastatin [periplasm]

646. Pyridoxamine diffusion extracellular to periplasm
   Pyridoxamine [extracellular space] <=> Pyridoxamine [periplasm]

647. Transport of Pyridoxamine via Diffusion, periplasmatic
   Pyridoxamine [periplasm] <=> Pyridoxamine [cytosol]

648. Pyridoxine diffusion extracellular to periplasm
   Pyridoxine [extracellular space] <=> Pyridoxine [periplasm]

649. Transport of Pyridoxine via Diffusion, periplasmatic
   Pyridoxine [periplasm] <=> Pyridoxine [cytosol]

650. Pyridoxal diffusion extracellular to periplasm
   Pyridoxal [extracellular space] <=> Pyridoxal [periplasm]

651. Transport of Pyridoxal , periplasmatic
   Pyridoxal [periplasm] <=> Pyridoxal [cytosol]

652. Lactam N-Glucuronide Of R406 diffusion extracellular to periplasm
   Lactam N-Glucuronide Of R406 [extracellular space] <=> Lactam N-Glucuronide Of R406 [periplasm]

653. Glucuronate transport in via proton symport Lactam N-Glucuronide Of R406, periplasmatic
   H+ [periplasm] + Lactam N-Glucuronide Of R406 [periplasm] => H+ [cytosol] + Lactam N-Glucuronide Of R406 [cytosol]

654. beta-glucuronidase reaction product export R406, periplasmatic
   R406 [cytosol] => R406 [periplasm]

655. R406 diffusion extracellular to periplasm
   R406 [extracellular space] <=> R406 [periplasm]

656. Glucuronide R529 diffusion extracellular to periplasm
   Glucuronide R529 [extracellular space] <=> Glucuronide R529 [periplasm]

657. Glucuronate transport in via proton symport Glucuronide R529, periplasmatic
   H+ [periplasm] + Glucuronide R529 [periplasm] => H+ [cytosol] + Glucuronide R529 [cytosol]

658. beta-glucuronidase reaction product export R529, periplasmatic
   R529 [cytosol] => R529 [periplasm]

659. R529 diffusion extracellular to periplasm
   R529 [extracellular space] <=> R529 [periplasm]

660. R788 (Fostamatinib) diffusion extracellular to periplasm
   R788 (Fostamatinib) [extracellular space] <=> R788 (Fostamatinib) [periplasm]

661. R788 (Fostamatinib) transport in via proton symport, periplasmatic
   H+ [periplasm] + R788 (Fostamatinib) [periplasm] => H+ [cytosol] + R788 (Fostamatinib) [cytosol]

662. regorafenib-N-?î?Ö-glucuronide diffusion extracellular to periplasm
   regorafenib-N-ß-glucuronide [extracellular space] <=> regorafenib-N-ß-glucuronide [periplasm]

663. beta-glucuronidase reaction product export regorafenib, periplasmatic
   Regorafenib [cytosol] => Regorafenib [periplasm]

664. Regorafenib diffusion extracellular to periplasm
   Regorafenib [extracellular space] <=> Regorafenib [periplasm]

665. Repaglinide Acyl-Beta-D-Glucuronide diffusion extracellular to periplasm
   Repaglinide Acyl-Beta-D-Glucuronide [extracellular space] <=> Repaglinide Acyl-Beta-D-Glucuronide [periplasm]

666. Glucuronate transport in via proton symport Repaglinide Acyl-Beta-D-Glucuronide, periplasmatic
   H+ [periplasm] + Repaglinide Acyl-Beta-D-Glucuronide [periplasm] => H+ [cytosol] + Repaglinide Acyl-Beta-D-Glucuronide [cytosol]

667. beta-glucuronidase reaction product export Repaglinide, periplasmatic
   Repaglinide [cytosol] => Repaglinide [periplasm]

668. Repaglinide diffusion extracellular to periplasm
   Repaglinide [extracellular space] <=> Repaglinide [periplasm]

669. L-Rhamnose diffusion extracellular to periplasm
   L-Rhamnose [extracellular space] <=> L-Rhamnose [periplasm]

670. L-rhamnose transport via proton symport, periplasmatic
   H+ [periplasm] + L-Rhamnose [periplasm] <=> H+ [cytosol] + L-Rhamnose [cytosol]

671. SKF 104557 Carbamyl Glucuronide diffusion extracellular to periplasm
   SKF 104557 Carbamyl Glucuronide [extracellular space] <=> SKF 104557 Carbamyl Glucuronide [periplasm]

672. Glucuronate transport in via proton symport SKF 104557 Carbamyl Glucuronide, periplasmatic
   H+ [periplasm] + SKF 104557 Carbamyl Glucuronide [periplasm] => H+ [cytosol] + SKF 104557 Carbamyl Glucuronide [cytosol]

673. beta-glucuronidase reaction product export SKF 104557  (N-Despropyl Ropinirole), periplasmatic
   SKF 104557 (N-Despropyl Ropinirole) [cytosol] => SKF 104557 (N-Despropyl Ropinirole) [periplasm]

674. SKF 104557  (N-Despropyl Ropinirole) diffusion extracellular to periplasm
   SKF 104557 (N-Despropyl Ropinirole) [extracellular space] <=> SKF 104557 (N-Despropyl Ropinirole) [periplasm]

675. SKF 96990 Glucuronide diffusion extracellular to periplasm
   SKF 96990 Glucuronide [extracellular space] <=> SKF 96990 Glucuronide [periplasm]

676. Glucuronate transport in via proton symport SKF 96990 Glucuronide, periplasmatic
   H+ [periplasm] + SKF 96990 Glucuronide [periplasm] => H+ [cytosol] + SKF 96990 Glucuronide [cytosol]

677. beta-glucuronidase reaction product export SKF 96990, periplasmatic
   SKF 96990 [cytosol] => SKF 96990 [periplasm]

678. SKF 96990 diffusion extracellular to periplasm
   SKF 96990 [extracellular space] <=> SKF 96990 [periplasm]

679. SKF 89124 Glucuronide diffusion extracellular to periplasm
   SKF 89124 Glucuronide [extracellular space] <=> SKF 89124 Glucuronide [periplasm]

680. Glucuronate transport in via proton symport SKF 89124 Glucuronide, periplasmatic
   H+ [periplasm] + SKF 89124 Glucuronide [periplasm] => H+ [cytosol] + SKF 89124 Glucuronide [cytosol]

681. beta-glucuronidase reaction product export Hydroxy Ropinirole, periplasmatic
   Hydroxy Ropinirole [cytosol] => Hydroxy Ropinirole [periplasm]

682. Hydroxy Ropinirole diffusion extracellular to periplasm
   Hydroxy Ropinirole [extracellular space] <=> Hydroxy Ropinirole [periplasm]

683. rosuvastatin-glucuronide diffusion extracellular to periplasm
   rosuvastatin-glucuronide [extracellular space] <=> rosuvastatin-glucuronide [periplasm]

684. Glucuronate transport in via proton symport rosuvastatin-glucuronide, periplasmatic
   H+ [periplasm] + rosuvastatin-glucuronide [periplasm] => H+ [cytosol] + rosuvastatin-glucuronide [cytosol]

685. beta-glucuronidase reaction product export rosuvastatin, periplasmatic
   rosuvastatin [cytosol] => rosuvastatin [periplasm]

686. rosuvastatin diffusion extracellular to periplasm
   rosuvastatin [extracellular space] <=> rosuvastatin [periplasm]

687. R-6-Hydroxywarfarin Glucuronate diffusion extracellular to periplasm
   R-6-Hydroxywarfarin Glucuronate [extracellular space] <=> R-6-Hydroxywarfarin Glucuronate [periplasm]

688. Glucuronate transport in via proton symport R-6-Hydroxywarfarin Glucuronate, periplasmatic
   R-6-Hydroxywarfarin Glucuronate [periplasm] + H+ [periplasm] => R-6-Hydroxywarfarin Glucuronate [cytosol] + H+ [cytosol]

689. beta-glucuronidase reaction product export R-6-Hydroxywarfarin, periplasmatic
   R-6-Hydroxywarfarin [cytosol] => R-6-Hydroxywarfarin [periplasm]

690. R-6-Hydroxywarfarin diffusion extracellular to periplasm
   R-6-Hydroxywarfarin [extracellular space] <=> R-6-Hydroxywarfarin [periplasm]

691. R-7-Hydroxy Warfarin Glucuronate diffusion extracellular to periplasm
   R-7-Hydroxy Warfarin Glucuronate [extracellular space] <=> R-7-Hydroxy Warfarin Glucuronate [periplasm]

692. Glucuronate transport in via proton symport R-7-Hydroxy Warfarin Glucuronate, periplasmatic
   R-7-Hydroxy Warfarin Glucuronate [periplasm] + H+ [periplasm] => R-7-Hydroxy Warfarin Glucuronate [cytosol] + H+ [cytosol]

693. beta-glucuronidase reaction product export R-7-Hydroxywarfarin, periplasmatic
   R-7-Hydroxywarfarin [cytosol] => R-7-Hydroxywarfarin [periplasm]

694. R-7-Hydroxywarfarin diffusion extracellular to periplasm
   R-7-Hydroxywarfarin [extracellular space] <=> R-7-Hydroxywarfarin [periplasm]

695. R-8-Hydroxywarfarin Glucuronate diffusion extracellular to periplasm
   R-8-Hydroxywarfarin Glucuronate [extracellular space] <=> R-8-Hydroxywarfarin Glucuronate [periplasm]

696. Glucuronate transport in via proton symport R-8-Hydroxywarfarin Glucuronate, periplasmatic
   R-8-Hydroxywarfarin Glucuronate [periplasm] + H+ [periplasm] => R-8-Hydroxywarfarin Glucuronate [cytosol] + H+ [cytosol]

697. beta-glucuronidase reaction product export R-8-Hydroxywarfarin, periplasmatic
   R-8-Hydroxywarfarin [cytosol] => R-8-Hydroxywarfarin [periplasm]

698. R-8-Hydroxywarfarin diffusion extracellular to periplasm
   R-8-Hydroxywarfarin [extracellular space] <=> R-8-Hydroxywarfarin [periplasm]

699. beta-glucuronidase reaction product export Sb-611855 (Intermediate Of M3), periplasmatic
   Sb-611855 (Intermediate Of M3) [cytosol] => Sb-611855 (Intermediate Of M3) [periplasm]

700. Sb-611855 (Intermediate Of M3) diffusion extracellular to periplasm
   Sb-611855 (Intermediate Of M3) [extracellular space] <=> Sb-611855 (Intermediate Of M3) [periplasm]

701. beta-glucuronidase reaction product export Sb_Y (Intermediate Of M4), periplasmatic
   Sb_Y (Intermediate Of M4) [cytosol] => Sb_Y (Intermediate Of M4) [periplasm]

702. Sb_Y (Intermediate Of M4) diffusion extracellular to periplasm
   Sb_Y (Intermediate Of M4) [extracellular space] <=> Sb_Y (Intermediate Of M4) [periplasm]

703. SCH 488128 diffusion extracellular to periplasm
   SCH 488128 [extracellular space] <=> SCH 488128 [periplasm]

704. Glucuronate transport in via proton symport SCH 488128, periplasmatic
   H+ [periplasm] + SCH 488128 [periplasm] => H+ [cytosol] + SCH 488128 [cytosol]

705. SCH 57871 Glucuronide diffusion extracellular to periplasm
   SCH 57871 Glucuronide [extracellular space] <=> SCH 57871 Glucuronide [periplasm]

706. Glucuronate transport in via proton symport SCH 57871 Glucuronide, periplasmatic
   H+ [periplasm] + SCH 57871 Glucuronide [periplasm] => H+ [cytosol] + SCH 57871 Glucuronide [cytosol]

707. beta-glucuronidase reaction product export SCH 57871, periplasmatic
   SCH 57871 [cytosol] => SCH 57871 [periplasm]

708. SCH 57871 diffusion extracellular to periplasm
   SCH 57871 [extracellular space] <=> SCH 57871 [periplasm]

709. Nw 1689 Acyl Glucuronide diffusion extracellular to periplasm
   Nw 1689 Acyl Glucuronide [extracellular space] <=> Nw 1689 Acyl Glucuronide [periplasm]

710. Glucuronate transport in via proton symport Nw 1689 Acyl Glucuronide, periplasmatic
   H+ [periplasm] + Nw 1689 Acyl Glucuronide [periplasm] => H+ [cytosol] + Nw 1689 Acyl Glucuronide [cytosol]

711. beta-glucuronidase reaction product export Nw 1689 (N-Dealkylated Safinamide), periplasmatic
   Nw 1689 (N-Dealkylated Safinamide) [cytosol] => Nw 1689 (N-Dealkylated Safinamide) [periplasm]

712. Nw 1689 (N-Dealkylated Safinamide) diffusion extracellular to periplasm
   Nw 1689 (N-Dealkylated Safinamide) [extracellular space] <=> Nw 1689 (N-Dealkylated Safinamide) [periplasm]

713. Sulfathiazole Glucuronide diffusion extracellular to periplasm
   Sulfathiazole Glucuronide [extracellular space] <=> Sulfathiazole Glucuronide [periplasm]

714. Glucuronate transport in via proton symport Sulfathiazole Glucuronide, periplasmatic
   H+ [periplasm] + Sulfathiazole Glucuronide [periplasm] => H+ [cytosol] + Sulfathiazole Glucuronide [cytosol]

715. beta-glucuronidase reaction product export Sulfathiazole, periplasmatic
   Sulfathiazole [cytosol] => Sulfathiazole [periplasm]

716. Sulfathiazole diffusion extracellular to periplasm
   Sulfathiazole [extracellular space] <=> Sulfathiazole [periplasm]

717. simvastatin-acyl-glucuronide diffusion extracellular to periplasm
   simvastatin-acyl-glucuronide [extracellular space] <=> simvastatin-acyl-glucuronide [periplasm]

718. Glucuronate transport in via proton symport simvastatin-acyl-glucuronide, periplasmatic
   H+ [periplasm] + simvastatin-acyl-glucuronide [periplasm] => H+ [cytosol] + simvastatin-acyl-glucuronide [cytosol]

719. 2-Sulfamoylacetylphenol Glucuronide diffusion extracellular to periplasm
   2-Sulfamoylacetylphenol Glucuronide [extracellular space] <=> 2-Sulfamoylacetylphenol Glucuronide [periplasm]

720. Glucuronate transport in via proton symport 2-Sulfamoylacetylphenol Glucuronide, periplasmatic
   H+ [periplasm] + 2-Sulfamoylacetylphenol Glucuronide [periplasm] => H+ [cytosol] + 2-Sulfamoylacetylphenol Glucuronide [cytosol]

721. beta-glucuronidase reaction product export 2-Sulfamoylacetylphenol, periplasmatic
   2-Sulfamoylacetylphenol [cytosol] => 2-Sulfamoylacetylphenol [periplasm]

722. 2-Sulfamoylacetylphenol diffusion extracellular to periplasm
   2-Sulfamoylacetylphenol [extracellular space] <=> 2-Sulfamoylacetylphenol [periplasm]

723. beta-glucuronidase reaction product export simvastatin dihydroxy acid form, periplasmatic
   simvastatin dihydroxy acid form [cytosol] => simvastatin dihydroxy acid form [periplasm]

724. simvastatin dihydroxy acid form diffusion extracellular to periplasm
   simvastatin dihydroxy acid form [extracellular space] <=> simvastatin dihydroxy acid form [periplasm]

725. SN38 glucuronide diffusion extracellular to periplasm
   SN38 glucuronide [extracellular space] <=> SN38 glucuronide [periplasm]

726. Glucuronate transport in via proton symport SN38 glucuronide, periplasmatic
   H+ [periplasm] + SN38 glucuronide [periplasm] => H+ [cytosol] + SN38 glucuronide [cytosol]

727. beta-glucuronidase reaction product export SN-38 (active metabolite of irinotecan), periplasmatic
   SN-38 [cytosol] => SN-38 [periplasm]

728. SN-38 diffusion extracellular to periplasm
   SN-38 [extracellular space] <=> SN-38 [periplasm]

729. sulfate diffusion extracellular to periplasm
   sulfate [extracellular space] <=> sulfate [periplasm]

730. sulfate transport in via proton symport, periplasmatic
   H+ [periplasm] + sulfate [periplasm] <=> H+ [cytosol] + sulfate [cytosol]

731. Spermidine diffusion extracellular to periplasm
   Spermidine [extracellular space] <=> Spermidine [periplasm]

732. spermidine transport via ABC system, periplasmatic, EC 3.6.3.31
   ATP [cytosol] + H2O [cytosol] + Spermidine [periplasm] => ADP [cytosol] + H+ [cytosol] + phosphate [cytosol] + Spermidine [cytosol]

733. Sulfinpyrazone Glucuronide diffusion extracellular to periplasm
   Sulfinpyrazone Glucuronide [extracellular space] <=> Sulfinpyrazone Glucuronide [periplasm]

734. Glucuronate transport in via proton symport Sulfinpyrazone Glucuronide, periplasmatic
   H+ [periplasm] + Sulfinpyrazone Glucuronide [periplasm] => H+ [cytosol] + Sulfinpyrazone Glucuronide [cytosol]

735. Sulfinpyrazone Sulfone Glucuronide diffusion extracellular to periplasm
   Sulfinpyrazone Sulfone Glucuronide [extracellular space] <=> Sulfinpyrazone Sulfone Glucuronide [periplasm]

736. Glucuronate transport in via proton symport Sulfinpyrazone Sulfone Glucuronide, periplasmatic
   H+ [periplasm] + Sulfinpyrazone Sulfone Glucuronide [periplasm] => H+ [cytosol] + Sulfinpyrazone Sulfone Glucuronide [cytosol]

737. beta-glucuronidase reaction product export Sulfinpyrazone Sulfone, periplasmatic
   Sulfinpyrazone Sulfone [cytosol] => Sulfinpyrazone Sulfone [periplasm]

738. Sulfinpyrazone Sulfone diffusion extracellular to periplasm
   Sulfinpyrazone Sulfone [extracellular space] <=> Sulfinpyrazone Sulfone [periplasm]

739. beta-glucuronidase reaction product export Sulfinpyrazone, periplasmatic
   Sulfinpyrazone [cytosol] => Sulfinpyrazone [periplasm]

740. Sulfinpyrazone diffusion extracellular to periplasm
   Sulfinpyrazone [extracellular space] <=> Sulfinpyrazone [periplasm]

741. Sorivudine diffusion extracellular to periplasm
   Sorivudine [extracellular space] <=> Sorivudine [periplasm]

742. Sorivudine transport in via proton symport, periplasmatic
   H+ [periplasm] + Sorivudine [periplasm] => H+ [cytosol] + Sorivudine [cytosol]

743. Sitagliptin M3 (Ether Glucuronide Conjugate Of A Hydroxylated Derivative) diffusion extracellular to periplasm
   Sitagliptin M3 (Ether Glucuronide Conjugate Of A Hydroxylated Derivative) [extracellular space] <=> Sitagliptin M3 (Ether Glucuronide Conjugate Of A Hydroxylated Derivative) [periplasm]

744. Glucuronate transport in via proton symport Sitagliptin M3 (Ether Glucuronide Conjugate Of A Hydroxylated Derivative), periplasm... <Preview truncated at 128 characters>
   H+ [periplasm] + Sitagliptin M3 (Ether Glucuronide Conjugate Of A Hydroxylated Derivative) [periplasm] => H+ [cytosol] + Sitagliptin M3 (Ether Glucuronide Conjugate Of A Hydroxylated Derivative) [cytosol]

745. Sitagliptin M4 (N-Carbomyl Glucuronide Conjugate) diffusion extracellular to periplasm
   Sitagliptin M4 (N-Carbomyl Glucuronide Conjugate) [extracellular space] <=> Sitagliptin M4 (N-Carbomyl Glucuronide Conjugate) [periplasm]

746. Glucuronate transport in via proton symport Sitagliptin M4 (N-Carbomyl Glucuronide Conjugate), periplasmatic
   H+ [periplasm] + Sitagliptin M4 (N-Carbomyl Glucuronide Conjugate) [periplasm] => H+ [cytosol] + Sitagliptin M4 (N-Carbomyl Glucuronide Conjugate) [cytosol]

747. beta-glucuronidase reaction product export Sitagliptin, periplasmatic
   Sitagliptin [cytosol] => Sitagliptin [periplasm]

748. Sitagliptin diffusion extracellular to periplasm
   Sitagliptin [extracellular space] <=> Sitagliptin [periplasm]

749. Stachyose diffusion extracellular to periplasm
   Stachyose [extracellular space] <=> Stachyose [periplasm]

750. stachyose transport via ABC system (import), periplasmatic
   ATP [cytosol] + H2O [cytosol] + Stachyose [periplasm] => ADP [cytosol] + H+ [cytosol] + phosphate [cytosol] + Stachyose [cytosol]

751. Succinate diffusion extracellular to periplasm
   Succinate [extracellular space] <=> Succinate [periplasm]

752. succinate transport via proton symport, periplasmatic
   H+ [periplasm] + Succinate [periplasm] <=> H+ [cytosol] + Succinate [cytosol]

753. S-4-Hydroxywarfarin Glucuronate diffusion extracellular to periplasm
   S-4-Hydroxywarfarin Glucuronate [extracellular space] <=> S-4-Hydroxywarfarin Glucuronate [periplasm]

754. Glucuronate transport in via proton symport S-4-Hydroxywarfarin Glucuronate, periplasmatic
   S-4-Hydroxywarfarin Glucuronate [periplasm] + H+ [periplasm] => S-4-Hydroxywarfarin Glucuronate [cytosol] + H+ [cytosol]

755. beta-glucuronidase reaction product export S-4-Hydroxywarfarin, periplasmatic
   S-4-Hydroxywarfarin [cytosol] => S-4-Hydroxywarfarin [periplasm]

756. S-4-Hydroxywarfarin diffusion extracellular to periplasm
   S-4-Hydroxywarfarin [extracellular space] <=> S-4-Hydroxywarfarin [periplasm]

757. S-6-Hydroxywarfarin Glucuronate diffusion extracellular to periplasm
   S-6-Hydroxywarfarin Glucuronate [extracellular space] <=> S-6-Hydroxywarfarin Glucuronate [periplasm]

758. Glucuronate transport in via proton symport S-6-Hydroxywarfarin Glucuronate, periplasmatic
   S-6-Hydroxywarfarin Glucuronate [periplasm] + H+ [periplasm] => S-6-Hydroxywarfarin Glucuronate [cytosol] + H+ [cytosol]

759. beta-glucuronidase reaction product export S-6-Hydroxywarfarin, periplasmatic
   S-6-Hydroxywarfarin [cytosol] => S-6-Hydroxywarfarin [periplasm]

760. S-6-Hydroxywarfarin diffusion extracellular to periplasm
   S-6-Hydroxywarfarin [extracellular space] <=> S-6-Hydroxywarfarin [periplasm]

761. N-(2-Methyl-3-Chlorophenyl)-Anthranilic Acid diffusion extracellular to periplasm
   N-(2-Methyl-3-Chlorophenyl)-Anthranilic Acid [extracellular space] <=> N-(2-Methyl-3-Chlorophenyl)-Anthranilic Acid [periplasm]

762. Glucuronate transport in via proton symport N-(2-Methyl-3-Chlorophenyl)-Anthranilic Acid, periplasmatic
   H+ [periplasm] + N-(2-Methyl-3-Chlorophenyl)-Anthranilic Acid [periplasm] => H+ [cytosol] + N-(2-Methyl-3-Chlorophenyl)-Anthranilic Acid [cytosol]

763. Taurine diffusion extracellular to periplasm
   Taurine [extracellular space] <=> Taurine [periplasm]

764. Taurocholate diffusion extracellular to periplasm
   taurocholate [extracellular space] <=> taurocholate [periplasm]

765. taurochenodeoxycholate diffusion extracellular to periplasm
   taurochenodeoxycholate [extracellular space] <=> taurochenodeoxycholate [periplasm]

766. Troglitazone Glucuronide diffusion extracellular to periplasm
   Troglitazone Glucuronide [extracellular space] <=> Troglitazone Glucuronide [periplasm]

767. Glucuronate transport in via proton symport Troglitazone Glucuronide, periplasmatic
   H+ [periplasm] + Troglitazone Glucuronide [periplasm] => H+ [cytosol] + Troglitazone Glucuronide [cytosol]

768. beta-glucuronidase reaction product export Troglitazone, periplasmatic
   Troglitazone [cytosol] => Troglitazone [periplasm]

769. Troglitazone diffusion extracellular to periplasm
   Troglitazone [extracellular space] <=> Troglitazone [periplasm]

770. beta-glucuronidase reaction product export thiomethyl-sulphoxide-conjugate-acetaminophen, periplasmatic
   thiomethyl-sulphoxide-conjugate-acetaminophen [cytosol] => thiomethyl-sulphoxide-conjugate-acetaminophen [periplasm]

771. thiomethyl-sulphoxide-conjugate-acetaminophen diffusion extracellular to periplasm
   thiomethyl-sulphoxide-conjugate-acetaminophen [extracellular space] <=> thiomethyl-sulphoxide-conjugate-acetaminophen [periplasm]

772. Thymidine diffusion extracellular to periplasm
   Thymidine [extracellular space] <=> Thymidine [periplasm]

773. Thymidine Transport in via Proton Symport Reversible, periplasmatic
   H+ [periplasm] + Thymidine [periplasm] <=> H+ [cytosol] + Thymidine [cytosol]

774. beta-glucuronidase reaction product export Tolfenamic Acid 1A, periplasmatic
   Tolfenamic Acid 1A [cytosol] => Tolfenamic Acid 1A [periplasm]

775. Tolfenamic Acid 1A diffusion extracellular to periplasm
   Tolfenamic Acid 1A [extracellular space] <=> Tolfenamic Acid 1A [periplasm]

776. beta-glucuronidase reaction product export Tolfenamic Acid 1B, periplasmatic
   Tolfenamic Acid 1B [cytosol] => Tolfenamic Acid 1B [periplasm]

777. Tolfenamic Acid 1B diffusion extracellular to periplasm
   Tolfenamic Acid 1B [extracellular space] <=> Tolfenamic Acid 1B [periplasm]

778. beta-glucuronidase reaction product export Tolfenamic Acid 1X, periplasmatic
   Tolfenamic Acid 1X [cytosol] => Tolfenamic Acid 1X [periplasm]

779. Tolfenamic Acid 1X diffusion extracellular to periplasm
   Tolfenamic Acid 1X [extracellular space] <=> Tolfenamic Acid 1X [periplasm]

780. beta-glucuronidase reaction product export Tolfenamic Acid 2A, periplasmatic
   Tolfenamic Acid 2A [cytosol] => Tolfenamic Acid 2A [periplasm]

781. Tolfenamic Acid 2A diffusion extracellular to periplasm
   Tolfenamic Acid 2A [extracellular space] <=> Tolfenamic Acid 2A [periplasm]

782. beta-glucuronidase reaction product export Tolfenamic Acid 2, periplasmatic
   Tolfenamic Acid 2 [cytosol] => Tolfenamic Acid 2 [periplasm]

783. Tolfenamic Acid 2 diffusion extracellular to periplasm
   Tolfenamic Acid 2 [extracellular space] <=> Tolfenamic Acid 2 [periplasm]

784. beta-glucuronidase reaction product export Tolfenamic Acid 3, periplasmatic
   Tolfenamic Acid 3 [cytosol] => Tolfenamic Acid 3 [periplasm]

785. Tolfenamic Acid 3 diffusion extracellular to periplasm
   Tolfenamic Acid 3 [extracellular space] <=> Tolfenamic Acid 3 [periplasm]

786. beta-glucuronidase reaction product export Tolfenamic Acid 4, periplasmatic
   Tolfenamic Acid 4 [cytosol] => Tolfenamic Acid 4 [periplasm]

787. Tolfenamic Acid 4 diffusion extracellular to periplasm
   Tolfenamic Acid 4 [extracellular space] <=> Tolfenamic Acid 4 [periplasm]

788. N-(2-Hydroxymethyl-3-Chlorophenyl)-Anthranilic Acid  diffusion extracellular to periplasm
   N-(2-Hydroxymethyl-3-Chlorophenyl)-Anthranilic Acid [extracellular space] <=> N-(2-Hydroxymethyl-3-Chlorophenyl)-Anthranilic Acid [periplasm]

789. Glucuronate transport in via proton symport N-(2-Hydroxymethyl-3-Chlorophenyl)-Anthranilic Acid, periplasmatic
   H+ [periplasm] + N-(2-Hydroxymethyl-3-Chlorophenyl)-Anthranilic Acid [periplasm] => H+ [cytosol] + N-(2-Hydroxymethyl-3-Chlorophenyl)-Anthranilic Acid [cytosol]

790. N-(2-Hydroxymethyl-3-Chloro-4-Hydroxyphenyl)-Anthranilic Acid  diffusion extracellular to periplasm
   N-(2-Hydroxymethyl-3-Chloro-4-Hydroxyphenyl)-Anthranilic Acid [extracellular space] <=> N-(2-Hydroxymethyl-3-Chloro-4-Hydroxyphenyl)-Anthranilic Acid [periplasm]

791. Glucuronate transport in via proton symport N-(2-Hydroxymethyl-3-Chloro-4-Hydroxyphenyl)-Anthranilic Acid, periplasmatic
   H+ [periplasm] + N-(2-Hydroxymethyl-3-Chloro-4-Hydroxyphenyl)-Anthranilic Acid [periplasm] => H+ [cytosol] + N-(2-Hydroxymethyl-3-Chloro-4-Hydroxyphenyl)-Anthranilic Acid [cytosol]

792. N-(2-Formyl-3-Chlorophenyl) Anthranilic Acid  diffusion extracellular to periplasm
   N-(2-Formyl-3-Chlorophenyl) Anthranilic Acid [extracellular space] <=> N-(2-Formyl-3-Chlorophenyl) Anthranilic Acid [periplasm]

793. Glucuronate transport in via proton symport N-(2-Formyl-3-Chlorophenyl) Anthranilic Acid, periplasmatic
   H+ [periplasm] + N-(2-Formyl-3-Chlorophenyl) Anthranilic Acid [periplasm] => H+ [cytosol] + N-(2-Formyl-3-Chlorophenyl) Anthranilic Acid [cytosol]

794. Tolfenamic Acid M4A diffusion extracellular to periplasm
   Tolfenamic Acid M4A [extracellular space] <=> Tolfenamic Acid M4A [periplasm]

795. Glucuronate transport in via proton symport Tolfenamic Acid M4A, periplasmatic
   H+ [periplasm] + Tolfenamic Acid M4A [periplasm] => H+ [cytosol] + Tolfenamic Acid M4A [cytosol]

796. N-(2-Methyl-3- Chloro-4-Hydroxyphenyl)-Anthranilic Acid  diffusion extracellular to periplasm
   N-(2-Methyl-3- Chloro-4-Hydroxyphenyl)-Anthranilic Acid [extracellular space] <=> N-(2-Methyl-3- Chloro-4-Hydroxyphenyl)-Anthranilic Acid [periplasm]

797. Glucuronate transport in via proton symport N-(2-Methyl-3- Chloro-4-Hydroxyphenyl)-Anthranilic Acid, periplasmatic
   H+ [periplasm] + N-(2-Methyl-3- Chloro-4-Hydroxyphenyl)-Anthranilic Acid [periplasm] => H+ [cytosol] + N-(2-Methyl-3- Chloro-4-Hydroxyphenyl)-Anthranilic Acid [cytosol]

798. Tolfenamic Acid M5A diffusion extracellular to periplasm
   Tolfenamic Acid M5A [extracellular space] <=> Tolfenamic Acid M5A [periplasm]

799. Glucuronate transport in via proton symport Tolfenamic Acid M5A, periplasmatic
   H+ [periplasm] + Tolfenamic Acid M5A [periplasm] => H+ [cytosol] + Tolfenamic Acid M5A [cytosol]

800. Tolfenamic Acid M5B diffusion extracellular to periplasm
   Tolfenamic Acid M5B [extracellular space] <=> Tolfenamic Acid M5B [periplasm]

801. Glucuronate transport in via proton symport Tolfenamic Acid M5B, periplasmatic
   H+ [periplasm] + Tolfenamic Acid M5B [periplasm] => H+ [cytosol] + Tolfenamic Acid M5B [cytosol]

802. N-(2-Methyl-3-Chloro-5-Hydroxyphenyl)-Anthranilic Acid  diffusion extracellular to periplasm
   N-(2-Methyl-3-Chloro-5-Hydroxyphenyl)-Anthranilic Acid [extracellular space] <=> N-(2-Methyl-3-Chloro-5-Hydroxyphenyl)-Anthranilic Acid [periplasm]

803. Glucuronate transport in via proton symport N-(2-Methyl-3-Chloro-5-Hydroxyphenyl)-Anthranilic Acid, periplasmatic
   H+ [periplasm] + N-(2-Methyl-3-Chloro-5-Hydroxyphenyl)-Anthranilic Acid [periplasm] => H+ [cytosol] + N-(2-Methyl-3-Chloro-5-Hydroxyphenyl)-Anthranilic Acid [cytosol]

804. beta-glucuronidase reaction product export N-(2-Methyl-3-Chloro-5-Hydroxyphenyl)-Anthranilic Acid, periplasmatic
   N-(2-Methyl-3-Chloro-5-Hydroxyphenyl)-Anthranilic Acid [cytosol] => N-(2-Methyl-3-Chloro-5-Hydroxyphenyl)-Anthranilic Acid [periplasm]

805. N-(2-Carboxy-3-Chlorophenyl)-Anthranilic Acid  diffusion extracellular to periplasm
   N-(2-Carboxy-3-Chlorophenyl)-Anthranilic Acid [extracellular space] <=> N-(2-Carboxy-3-Chlorophenyl)-Anthranilic Acid [periplasm]

806. Glucuronate transport in via proton symport N-(2-Carboxy-3-Chlorophenyl)-Anthranilic Acid, periplasmatic
   H+ [periplasm] + N-(2-Carboxy-3-Chlorophenyl)-Anthranilic Acid [periplasm] => H+ [cytosol] + N-(2-Carboxy-3-Chlorophenyl)-Anthranilic Acid [cytosol]

807. N-(2-Methyl-3-Chloro-4-Metoxyphenyl)-Anthranilic Acid  diffusion extracellular to periplasm
   N-(2-Methyl-3-Chloro-4-Metoxyphenyl)-Anthranilic Acid [extracellular space] <=> N-(2-Methyl-3-Chloro-4-Metoxyphenyl)-Anthranilic Acid [periplasm]

808. Glucuronate transport in via proton symport N-(2-Methyl-3-Chloro-4-Metoxyphenyl)-Anthranilic Acid, periplasmatic
   H+ [periplasm] + N-(2-Methyl-3-Chloro-4-Metoxyphenyl)-Anthranilic Acid [periplasm] => H+ [cytosol] + N-(2-Methyl-3-Chloro-4-Metoxyphenyl)-Anthranilic Acid [cytosol]

809. beta-glucuronidase reaction product export Tolfenamic Acid, periplasmatic
   Tolfenamic Acid [cytosol] => Tolfenamic Acid [periplasm]

810. Tolfenamic Acid diffusion extracellular to periplasm
   Tolfenamic Acid [extracellular space] <=> Tolfenamic Acid [periplasm]

811. Telmisartan Glucuronide diffusion extracellular to periplasm
   Telmisartan Glucuronide [extracellular space] <=> Telmisartan Glucuronide [periplasm]

812. Glucuronate transport in via proton symport Telmisartan Glucuronide, periplasmatic
   H+ [periplasm] + Telmisartan Glucuronide [periplasm] => H+ [cytosol] + Telmisartan Glucuronide [cytosol]

813. beta-glucuronidase reaction product export Telmisartan, periplasmatic
   Telmisartan [cytosol] => Telmisartan [periplasm]

814. Telmisartan diffusion extracellular to periplasm
   Telmisartan [extracellular space] <=> Telmisartan [periplasm]

815. beta-glucuronidase reaction product export thiomethyl-conjugate-acetaminophen, periplasmatic
   thiomethyl-conjugate-acetaminophen [cytosol] => thiomethyl-conjugate-acetaminophen [periplasm]

816. thiomethyl-conjugate-acetaminophen diffusion extracellular to periplasm
   thiomethyl-conjugate-acetaminophen [extracellular space] <=> thiomethyl-conjugate-acetaminophen [periplasm]

817. Tolcapone N-Acetyl Amino Glucuronide diffusion extracellular to periplasm
   Tolcapone N-Acetyl Amino Glucuronide [extracellular space] <=> Tolcapone N-Acetyl Amino Glucuronide [periplasm]

818. Glucuronate transport in via proton symport Tolcapone N-Acetyl Amino Glucuronide, periplasmatic
   H+ [periplasm] + Tolcapone N-Acetyl Amino Glucuronide [periplasm] => H+ [cytosol] + Tolcapone N-Acetyl Amino Glucuronide [cytosol]

819. beta-glucuronidase reaction product export Tolcapone N-Acetyl Amino Metabolite, periplasmatic
   Tolcapone N-Acetyl Amino Metabolite [cytosol] => Tolcapone N-Acetyl Amino Metabolite [periplasm]

820. Tolcapone N-Acetyl Amino Metabolite diffusion extracellular to periplasm
   Tolcapone N-Acetyl Amino Metabolite [extracellular space] <=> Tolcapone N-Acetyl Amino Metabolite [periplasm]

821. Tolcapone Amine Glucuronide diffusion extracellular to periplasm
   Tolcapone Amine Glucuronide [extracellular space] <=> Tolcapone Amine Glucuronide [periplasm]

822. Glucuronate transport in via proton symport Tolcapone Amine Glucuronide, periplasmatic
   H+ [periplasm] + Tolcapone Amine Glucuronide [periplasm] => H+ [cytosol] + Tolcapone Amine Glucuronide [cytosol]

823. beta-glucuronidase reaction product export Tolcapone Amine Derivative, periplasmatic
   Tolcapone Amine Derivative [cytosol] => Tolcapone Amine Derivative [periplasm]

824. Tolcapone Amine Derivative diffusion extracellular to periplasm
   Tolcapone Amine Derivative [extracellular space] <=> Tolcapone Amine Derivative [periplasm]

825. Tolcapone 3-Beta-D-Glucuronide diffusion extracellular to periplasm
   Tolcapone 3-Beta-D-Glucuronide [extracellular space] <=> Tolcapone 3-Beta-D-Glucuronide [periplasm]

826. Glucuronate transport in via proton symport Tolcapone 3-Beta-D-Glucuronide, periplasmatic
   H+ [periplasm] + Tolcapone 3-Beta-D-Glucuronide [periplasm] => H+ [cytosol] + Tolcapone 3-Beta-D-Glucuronide [cytosol]

827. beta-glucuronidase reaction product export Tolcapone?Ñ?è, periplasmatic
   Tolcapone [cytosol] => Tolcapone [periplasm]

828. Tolcapone?Ñ?è diffusion extracellular to periplasm
   Tolcapone [extracellular space] <=> Tolcapone [periplasm]

829. beta-glucuronidase reaction product export Tempol Hydroxylamine, periplasmatic
   Tempol Hydroxylamine [cytosol] => Tempol Hydroxylamine [periplasm]

830. Tempol Hydroxylamine diffusion extracellular to periplasm
   Tempol Hydroxylamine [extracellular space] <=> Tempol Hydroxylamine [periplasm]

831. Tempol 1-O-Glucuronide And 4-O-Glucoside diffusion extracellular to periplasm
   Tempol 1-O-Glucuronide And 4-O-Glucoside [extracellular space] <=> Tempol 1-O-Glucuronide And 4-O-Glucoside [periplasm]

832. Glucuronate transport in via proton symport Tempol 1-O-Glucuronide And 4-O-Glucoside, periplasmatic
   H+ [periplasm] + Tempol 1-O-Glucuronide And 4-O-Glucoside [periplasm] => H+ [cytosol] + Tempol 1-O-Glucuronide And 4-O-Glucoside [cytosol]

833. Tempol 4-O-Glucuronide diffusion extracellular to periplasm
   Tempol 4-O-Glucuronide [extracellular space] <=> Tempol 4-O-Glucuronide [periplasm]

834. Glucuronate transport in via proton symport Tempol 4-O-Glucuronide, periplasmatic
   H+ [periplasm] + Tempol 4-O-Glucuronide [periplasm] => H+ [cytosol] + Tempol 4-O-Glucuronide [cytosol]

835. beta-glucuronidase reaction product export Tempol 4-O-Glucoside, periplasmatic
   Tempol 4-O-Glucoside [cytosol] => Tempol 4-O-Glucoside [periplasm]

836. Tempol 4-O-Glucoside diffusion extracellular to periplasm
   Tempol 4-O-Glucoside [extracellular space] <=> Tempol 4-O-Glucoside [periplasm]

837. thiomethyl-sulphoxide-acetaminophen-glucuronide diffusion extracellular to periplasm
   thiomethyl-sulphoxide-acetaminophen-glucuronide [extracellular space] <=> thiomethyl-sulphoxide-acetaminophen-glucuronide [periplasm]

838. Glucuronate transport in via proton symport thiomethyl-sulphoxide-acetaminophen-glucuronide, periplasmatic
   H+ [periplasm] + thiomethyl-sulphoxide-acetaminophen-glucuronide [periplasm] => H+ [cytosol] + thiomethyl-sulphoxide-acetaminophen-glucuronide [cytosol]

839. uracil diffusion extracellular to periplasm
   uracil [extracellular space] <=> uracil [periplasm]

840. uracil transport in via proton symport, periplasmatic
   H+ [periplasm] + uracil [periplasm] => H+ [cytosol] + uracil [cytosol]

841. Uridine diffusion extracellular to periplasm
   Uridine [extracellular space] <=> Uridine [periplasm]

842. Uridine Transport in via Proton Symport Reversible, periplasmatic
   H+ [periplasm] + Uridine [periplasm] <=> H+ [cytosol] + Uridine [cytosol]

843. L-valine diffusion extracellular to periplasm
   L-valine [extracellular space] <=> L-valine [periplasm]

844. L-valine reversible transport via proton symport, periplasmatic
   H+ [periplasm] + L-valine [periplasm] <=> H+ [cytosol] + L-valine [cytosol]

845. Xanthine diffusion extracellular to periplasm
   Xanthine [extracellular space] <=> Xanthine [periplasm]

846. xanthine transport in via proton symport, periplasmatic
   H+ [periplasm] + Xanthine [periplasm] => H+ [cytosol] + Xanthine [cytosol]

847. aldehydo-D-xylose diffusion extracellular to periplasm
   aldehydo-D-xylose [extracellular space] <=> aldehydo-D-xylose [periplasm]

848. D-Xylose Reversible Transport, periplasmatic
   aldehydo-D-xylose [periplasm] <=> aldehydo-D-xylose [cytosol]

Subsystem: Transport, periplasmatic